One subsystem of 1588754.0 (lanl/friendlyNets), a genome-scale metabolic model of Veillonellaceae bacterium DNF00626: 38 reactions and 33 genes.
The model file names no subsystems; reactions are grouped by the subsystem or pathway that their identifiers have in BiGG, VMH, KEGG or MetaCyc, so a group may be only a fragment of its pathway.

- Cob(I)yrinate diamide + ATP + H+ → Triphosphate + Adenosyl cobyrinate diamide in the cytosol. ATP:cob(I)yrinic acid-a,c-diamide Cobeta-adenosyltransferase (EC 2.5.1.17), encoded by WP_068719780.1 or WP_068720103.1 or WP_068721389.1.
- 4 H2O + 4 ATP + 4 L-Glutamine + Adenosyl cobyrinate diamide → 4 ADP + 4 Phosphate + 4 L-Glutamate + 4 H+ + Adenosylcobyric acid in the cytosol. adenosylcobyric acid synthase (glutamine-hydrolysing) (EC 6.3.5.10), encoded by WP_068721711.1.
- tRNA-Glu + ATP + L-Glutamate → L-Glutamyl-tRNA-Glu + PPi + AMP + H+ in the cytosol. L-Glutamate:tRNA(Glu) ligase (AMP-forming) (EC 6.1.1.17, 6.1.1.24), encoded by WP_068721479.1 or WP_068721479.1.
- NADPH + H+ + L-Glutamyl-tRNA-Glu ⇌ NADP + L-Glutamate1-semialdehyde + tRNA-Glu in the cytosol. L-glutamate-semialdehyde: NADP+ oxidoreductase(L-glutamyl-tRNA(Glu)-forming) (EC 1.2.1.70), encoded by WP_068720354.1.
- 5-Aminolevulinate ⇌ L-Glutamate1-semialdehyde in the cytosol. (S)-4-Amino-5-oxopentanoate 4,5-aminomutase (EC 5.4.3.8), encoded by WP_068720351.1.
- (R)-1-Aminopropan-2-yl phosphate + Adenosylcobyric acid + ATP → Adenosyl cobinamide phosphate + ADP + Phosphate + H+ in the cytosol. adenosylcobyric acid:(R)-1-aminopropan-2-yl phosphate ligase (EC 6.3.1.10), encoded by WP_068721709.1.
- GTP + Adenosyl cobinamide phosphate → Adenosylcobinamide-GDP + PPi + H+ in the cytosol. Adenosyl cobinamide phosphate guanyltransferase (EC 2.7.7.62), encoded by WP_068721712.1.
- alpha-Ribazole + Adenosylcobinamide-GDP ⇌ Calomide + H+ + GMP in the cytosol. Adenosylcobalamin 5'-phosphate synthase (EC 2.7.8.26), encoded by WP_068721377.1.
- 1-Aminopropan-2-ol + Adenosylcobyric acid ⇌ H2O + Adenosyl cobinamide in the cytosol. adenosylcobinamide amidohydrolase (EC 3.5.1.90), encoded by WP_082717967.1.
- Adenosyl cobinamide + ATP → ADP + H+ + Adenosyl cobinamide phosphate in the cytosol. Adenosyl cobinamide kinase (EC 2.7.1.156), encoded by WP_068721712.1.
- GTP + Adenosyl cobinamide → GDP + H+ + Adenosyl cobinamide phosphate in the cytosol. rxn04413 (EC 2.7.1.156), encoded by WP_068721712.1.
- ATP + 1-Aminopropan-2-ol + Adenosylcobyric acid → ADP + Phosphate + H+ + Adenosyl cobinamide in the cytosol. adenosylcobyric acid:(R)-1-aminopropan-2-ol ligase (ADP-forming) (EC 6.3.1.10), encoded by WP_068721709.1.
- 2 5-Aminolevulinate → 2 H2O + H+ + Porphobilinogen in the cytosol. 5-aminolevulinate hydro-lyase (adding 5-aminolevulinate and cyclizing; porphobilinogen-forming) (EC 4.2.1.24), encoded by WP_068720352.1.
- 4 Porphobilinogen + H2O → Hydroxymethylbilane + 4 NH3 in the cytosol. porphobilinogen:(4-[2-carboxyethyl]-3-[carboxymethyl]pyrrol-2-yl)methyltransferase (hydrolysing) (EC 2.5.1.61, 4.3.1.8), encoded by WP_068720376.1.
- Hydroxymethylbilane ⇌ UroporphyrinogenIII + H2O in the cytosol. Hydroxymethylbilane hydro-lyase(cyclizing) (EC 4.2.1.75), encoded by WP_068720353.1.
- Precorrin 2 + NAD ⇌ Sirohydrochlorin + NADH + 2 H+ in the cytosol. S-Adenosyl-L-methionine:uroporphyrin-III C-methyltransferase (EC 1.3.1.76), encoded by WP_068720355.1.
- Co2+ + Sirohydrochlorin ⇌ Cobalt-precorrin 2 + 2 H+ in the cytosol. sirohydrochlorin cobalt-lyase (EC 4.99.1.3), encoded by WP_068719972.1.
- S-Adenosyl-L-methionine + Cobalt-precorrin 2 ⇌ Cobalt-factor III + S-Adenosyl-homocysteine + H+ in the cytosol. S-adenosyl-L-methionine:cobalt-factor-II C20-methyltransferase (EC 2.1.1.151), encoded by WP_068720105.1.
- S-Adenosyl-L-methionine + Cobalt-precorrin 4 ⇌ S-Adenosyl-homocysteine + Cobalt-precorrin 5 + H+ in the cytosol. cobalt-precorrin-4 methyltransferase (EC 2.1.1.133), encoded by WP_068719966.1.
- S-Adenosyl-L-methionine + Cobalt-precorrin 5B ⇌ Cobalt-precorrin 6 + S-Adenosyl-homocysteine + H+ in the cytosol. S-adenosyl-L-methionine:cobalt-precorrin-5B (C1)-methyltransferase (EC 2.1.1.195), encoded by WP_068719963.1.
- Cobalt-precorrin 3 + S-Adenosyl-L-methionine ⇌ S-Adenosyl-homocysteine + Cobalt-precorrin 4 in the cytosol. precorrin-3B C17-methyltransferase (EC 2.1.1.131), encoded by WP_082717977.1.
- Cobalt-precorrin 6B + S-Adenosyl-L-methionine ⇌ S-Adenosyl-homocysteine + H+ + Cobalt-precorrin 7 in the cytosol. rxn07588 (EC 2.1.1.-, 2.1.1.132), encoded by WP_068719965.1.
- S-Adenosyl-L-methionine + Cobalt-precorrin 7 ⇌ S-Adenosyl-homocysteine + H+ + Cobalt-precorrin 8 in the cytosol. S-adenosyl-L-methionine:cobalt-precorrin-7 C5-methyltransferase (EC 2.1.1.289), encoded by WP_068719964.1.
- Cobalt-precorrin 8 + 2 H+ ⇌ Cobyrinate in the cytosol. precorrin-8X methylmutase (EC 5.4.1.2, 5.4.99.60), encoded by WP_068719969.1.
- 2 H2O + 2 ATP + 2 L-Glutamine + Cobyrinate → 2 ADP + 2 Phosphate + 2 L-Glutamate + 2 H+ + Cob(II)yrinate diamide in the cytosol. cobyrinate:L-glutamine amido-ligase (ADP-forming) (EC 6.3.5.11), encoded by WP_068720104.1.
- Cobalt-precorrin 7 + S-Adenosyl-L-methionine → CO2 + S-Adenosyl-homocysteine + Cobalt-precorrin 8 in the cytosol. S-adenosyl-L-methionine:precorrin-7 C15-methyltransferase (C-12-decarboxylating) (EC 2.1.1.196), encoded by WP_068719964.1.
- NADPH + H+ + Cobalt-precorrin 6 ⇌ NADP + Cobalt-precorrin 6B in the cytosol. precorrin-6A reductase (EC 1.3.1.54), encoded by WP_068719968.1.
- H2O + Cobalt-precorrin 5 ⇌ Cobalt-precorrin 5B + Acetaldehyde in the cytosol. cobalt-precorrin 5A acylhydrolase (EC 3.7.1.12), encoded by WP_068719967.1.
- Sirohydrochlorin + Fe2+ → 2 H+ + Siroheme in the cytosol. S-Adenosyl-L-methionine:uroporphyrin-III C-methyltransferase (EC 4.99.1.4), no gene assigned.
- Hydrogenobyrinate diamide + H2O + ATP + Co2+ → Cob(II)yrinate diamide + ADP + Phosphate + 2 H+ in the cytosol. hydrogenobyrinic-acid-a,c-diamide:cobalt cobalt-ligase (ADP-forming) (EC 6.6.1.2), encoded by WP_068720031.1 or WP_068720309.1.
- Cobinamide + ATP + H+ → Triphosphate + Adenosyl cobinamide in the cytosol. ATP:cobinamide Cobeta-adenosyltransferase (EC 2.5.1.17), encoded by WP_068720103.1 or WP_068719780.1 or WP_068720103.1 or WP_068721389.1.
- ATP + Cbl → Calomide + Triphosphate in the cytosol. ATP:cob(I)alamin Co-beta-adenosyltransferase (EC 2.5.1.17), encoded by WP_068719780.1 or WP_068720103.1 or WP_068721389.1.
- O2 + 4 Fe2+ + 4 H+ → 2 H2O + 4 fe3 in the cytosol. Fe(II):oxygen oxidoreductase (EC 1.16.3.1), encoded by WP_068721655.1.
- ATP + L-Threonine → ADP + H+ + L-Threonine phosphate in the cytosol. ATP:L-threonine O-phosphotransferase (EC 2.7.1.-, 2.7.1.177), encoded by WP_068721375.1.
- L-Threonine phosphate + H+ → CO2 + (R)-1-Aminopropan-2-yl phosphate in the cytosol. L-threonine-O-3-phosphate carboxy-lyase (EC 4.1.1.81), encoded by WP_068721373.1.
- Dimethylbenzimidazole + Nicotinate ribonucleotide ⇌ alpha-Ribazole 5'-phosphate + H+ + Niacin in the cytosol. Nicotinate-nucleotide:dimethylbenzimidazole phospho-D-ribosyltransferase (EC 2.4.2.21), encoded by WP_068721338.1 or WP_068721341.1.
- H2O + alpha-Ribazole 5'-phosphate → Phosphate + alpha-Ribazole in the cytosol. alpha-ribazole 5-phosphate phosphatase (EC 3.1.3.73), no gene assigned.
- 7(1)-Hydroxychlorophyll a + NADP → Chlorophyll b + NADPH + H+ in the cytosol. 7(1)-hydroxychlorophyll-a:NADP+ oxidoreductase (EC 1.1.1.294), no gene assigned.

Subsystem: Porphyrin and chlorophyll metabolism